FOLATE-SYN-GS1 in Flavonifractor plautii
Subsystem of YL31 (AGStecher/OMM12-Resource), a genome-scale metabolic model of Flavonifractor plautii. It holds 6 reactions and 1 gene.

1. 5,6,7,8-Tetrahydrofolate:NAD+ oxidoreductase (rxn00684_c0), EC 1.5.1.3, 1.5.1.4
   NAD + Tetrahydrofolate <=> H+ + NADH + Dihydrofolate  (cytosol)
   Genes: QQR05339_1

2. 5,6,7,8-Tetrahydrofolate:NADP+ oxidoreductase (rxn00686_c0), EC 1.5.1.3, 1.5.1.4
   NADP + Tetrahydrofolate <=> H+ + NADPH + Dihydrofolate  (cytosol)
   Genes: QQR05339_1

3. Dihydrofolate:NAD+ oxidoreductase (rxn01601_c0), EC 1.5.1.3, 1.5.1.4
   NAD + Dihydrofolate <=> H+ + NADH + Folate  (cytosol)
   Genes: QQR05339_1

4. Dihydrofolate:NADP+ oxidoreductase (rxn01602_c0), EC 1.5.1.3, 1.5.1.4
   H+ + NADPH + Folate => NADP + Dihydrofolate  (cytosol)
   Genes: QQR05339_1

5. 5,6,7,8-tetrahydrofolate:NADP+ oxidoreductase (rxn12649_c0), EC 1.5.1.3, 1.5.1.4
   2 H+ + 2 NADPH + Folate => 2 NADP + Tetrahydrofolate  (cytosol)
   Genes: QQR05339_1

6. 5,6,7,8-Tetrahydrofolate:NAD+ oxidoreductase (rxn14120_c0), EC 1.5.1.3, 1.5.1.4
   2 H+ + 2 NADH + Folate => 2 NAD + Tetrahydrofolate  (cytosol)
   Genes: QQR05339_1